One subsystem of Roseibacterium-elongatum (paromita98/RECONSTRUCTION-OF-GENOME-SCALE-METABOLIC-MODEL), a genome-scale metabolic model of Roseicyclus elongatus: 3 reactions and 1 gene.

reaction | equation | compartment | EC | gene rule | PMID
NADPH:oxidized-thioredoxin oxidoreductase | H+ + NADPH + trdox => NADP + trdrd | cytosol | 1.8.1.9, 1.6.4.5 | NZ_CP004372_1_1903030_1902104 | -
L-cysteine,glutathione:NADP+ oxidoreductase (disulfide-forming) | NADPH + S-Glutathionyl-L-cysteine => GSH + NADP + L-Cysteine | cytosol | 1.8.1.9, 1.6.4.5 | NZ_CP004372_1_1903030_1902104 | -
methaneselenol:NADP+ oxidoreductase | 2 H+ + 2 NADPH + Methylselenic acid => 2 H2O + 2 NADP + Methaneselenol | cytosol | 1.8.1.9, 1.6.4.5 | NZ_CP004372_1_1903030_1902104 | -

Subsystem: thioredoxin pathway